Purine synthesis in Helicobacter pylori Hp P 11
Subsystem of AGORA2 Helicobacter pylori Hp P 11, a genome-scale metabolic model of Helicobacter pylori Hp P 11, version 2.01. It holds 11 reactions and 6 genes.
Reactions are grouped by the subsystem they have in other AGORA2 strains.

- N6-(1,2-Dicarboxyethyl)-AMP ⇌ AMP + Fumarate in the cytoplasm. adenylsuccinate lyase (EC 4.3.2.2), encoded by AYS06_RS02925 or WP_000893820.1 or AYS06_RS02925 or WP_000893820.1. Rhea 16856; KEGG R01083; MetaNetX MNXR95493.
- (S)-2-[5-Amino-1-(5-phospho-D-ribosyl)imidazole-4-carboxamido]succinate ⇌ 5-Amino-1-(5-Phospho-D-ribosyl)imidazole-4-carboxamide + Fumarate in the cytoplasm. adenylosuccinate lyase (EC 4.3.2.2), encoded by WP_000893820.1 or AYS06_RS02925 or AYS06_RS02925 or WP_000893820.1. MetaNetX MNXR95494.
- 10-Formyltetrahydrofolate + 5-Amino-1-(5-Phospho-D-ribosyl)imidazole-4-carboxamide ⇌ 5-Formamido-1-(5-phospho-D-ribosyl)imidazole-4-carboxamide + 5,6,7,8-Tetrahydrofolate in the cytoplasm. Phosphoribosylaminoimidazolecarboxamide Formyltransferase (EC 2.1.2.3), no gene assigned. Rhea 22195; KEGG R04560; MetaNetX MNXR95639.
- H2O + IMP ⇌ 5-Formamido-1-(5-phospho-D-ribosyl)imidazole-4-carboxamide in the cytoplasm. IMP Cyclohydrolase (EC 2.1.2.3, 3.5.4.10), no gene assigned. Rhea 18448; KEGG R01127; MetaNetX MNXR100783.
- L-glutamine + H2O + 5-Phospho-alpha-D-ribose 1-diphosphate → L-glutamate + Diphosphate + 5-Phospho-beta-D-ribosylamine in the cytoplasm. Glutamine Phosphoribosyldiphosphate Amidotransferase (EC 2.4.2.14), encoded by WP_000651771.1 or AYS06_RS07535. Rhea 14908; KEGG R01072; MetaNetX MNXR100287.
- ATP + Glycine + 5-Phospho-beta-D-ribosylamine → ADP + N1-(5-Phospho-D-ribosyl)glycinamide + H+ + phosphate in the cytoplasm. phosphoribosylglycinamide synthetase (EC 6.3.4.13), encoded by 992078.3.716.peg. MetaNetX MNXR69784.
- 10-Formyltetrahydrofolate + N1-(5-Phospho-D-ribosyl)glycinamide → N2-Formyl-N1-(5-phospho-D-ribosyl)glycinamide + H+ + 5,6,7,8-Tetrahydrofolate in the cytoplasm. phosphoribosylglycinamide formyltransferase, irreversible (EC 2.1.2.2), no gene assigned. MetaNetX MNXR2551.
- ATP + N2-Formyl-N1-(5-phospho-D-ribosyl)glycinamide + L-glutamine + H2O → ADP + 2-(Formamido)-N1-(5-phospho-D-ribosyl)acetamidine + L-glutamate + H+ + phosphate in the cytoplasm. Phosphoribosylformylglycinamidine Synthase (EC 6.3.5.3), no gene assigned. MetaNetX MNXR103165.
- ATP + 2-(Formamido)-N1-(5-phospho-D-ribosyl)acetamidine → ADP + 5-amino-1-(5-phospho-D-ribosyl)imidazole + 2 H+ + phosphate in the cytoplasm. phosphoribosylaminoimidazole synthase (EC 6.3.3.1), encoded by 992078.3.601_11.peg. MetaNetX MNXR103157.
- 5-amino-1-(5-phospho-D-ribosyl)imidazole + ATP + Bicarbonate → 5-amino-1-(5-phospho-D-ribosyl)imidazole-4-carboxylate + ADP + H+ + phosphate in the cytoplasm. Phosphoribosylaminoimidazole carboxylase (EC 4.1.1.21), no gene assigned. MetaNetX MNXR79878.
- 5-amino-1-(5-phospho-D-ribosyl)imidazole-4-carboxylate + L-aspartate + ATP → (S)-2-[5-Amino-1-(5-phospho-D-ribosyl)imidazole-4-carboxamido]succinate + ADP + H+ + phosphate in the cytoplasm. phosphoribosylaminoimidazolesuccinocarboxamide synthase (EC 6.3.2.6), no gene assigned. MetaNetX MNXR103158.